Pathway: Steroid biosynthesis - Mycobacterium tuberculosis CAS/NITR204
KEGG pathway mtuc00100
Organism: Mycobacterium tuberculosis CAS/NITR204 (Prokaryotes > Bacteria > Actinomycetota > Mycobacterium)
Projected from a reference pathway through KEGG orthologs, so not all of it need apply to this organism.
Class: Metabolism > Lipid metabolism

Reactions
* Obtusifoliol => 4alpha-Methyl-5alpha-ergosta-8,14,24(28)-trien-3beta-ol. Obtusifoliol + 3 [Reduced NADPH---hemoprotein reductase] + 3 Oxygen <=> 4alpha-Methyl-5alpha-ergosta-8,14,24(28)-trien-3beta-ol + Formate + 3 [Oxidized NADPH---hemoprotein reductase] + 4 H2O (R05731, EC 1.14.14.154). Catalysed by sterol 14alpha-demethylase: J113_05390.
* Lanosterol => 4,4-Dimethyl-5alpha-cholesta-8,14,24-trien-3beta-ol. Lanosterol + 3 [Reduced NADPH---hemoprotein reductase] + 3 Oxygen <=> 4,4-Dimethyl-5alpha-cholesta-8,14,24-trien-3beta-ol + Formate + 3 [Oxidized NADPH---hemoprotein reductase] + 4 H2O (R05640, EC 1.14.14.154). Catalysed by sterol 14alpha-demethylase: J113_05390.
* Lanosterol => 4,4-Dimethyl-5alpha-cholesta-8,14,24-trien-3beta-ol. Lanosterol + 6 Reduced ferredoxin + 6 H+ + 3 Oxygen <=> 4,4-Dimethyl-5alpha-cholesta-8,14,24-trien-3beta-ol + Formate + 6 Oxidized ferredoxin + 4 H2O (R12323, EC 1.14.15.36). Catalysed by sterol 14alpha-demethylase: J113_05390.
